Lactobacillus rhamnosus strain Lr044 (Tjmoutinho/Lactobacillus): D-Glutamine and D-glutamate metabolism
Organism: Lacticaseibacillus rhamnosus
3 reactions and 6 genes.
The model file names no subsystems; reactions are grouped by the subsystem or pathway that their identifiers have in BiGG, VMH, KEGG or MetaCyc, so a group may be only a fragment of its pathway.

reaction | equation | compartment | EC | gene rule | PMID
rxn00193_c: glutamate racemase | L-Glutamate <-> D-Glutamate | cytosol | 5.1.1.3 | (47715__SBML_DOTbSBML_DOT__peg_._1018 or 47715__SBML_DOTbSBML_DOT__peg_._2960 or 47715__SBML_DOTbSBML_DOT__peg_._3190) or (47715__SBML_DOTbSBML_DOT__peg_._2555 or 47715__SBML_DOTbSBML_DOT__peg_._2949) | -
rxn02008_c: UDP-N-acetylmuramoyl-L-alanine:D-glutamate ligase(ADP-forming) | ATP + D-Glutamate + UDP-N-acetylmuramoyl-L-alanine -> ADP + Phosphate + H+ + UDP-N-acetylmuramoyl-L-alanyl-D-glutamate | cytosol | 6.3.2.9 | 47715__SBML_DOTbSBML_DOT__peg_._2931 | -
rxn02286_c: UDP-N-acetylmuramate:L-alanine ligase (ADP-forming) | ATP + L-Alanine + UDP-MurNAc -> ADP + Phosphate + H+ + UDP-N-acetylmuramoyl-L-alanine | cytosol | 6.3.2.8 | - | -